Pyramidobacter piscolens W5455 (cgj-tang/MAMBO_MCMC_run): Glycine, serine, alanine, and threonine metabolism
Organism: Pyramidobacter piscolens W5455
4 reactions and 6 genes.
The model file names no subsystems; reactions are grouped by the subsystem or pathway that their identifiers have in BiGG, VMH, KEGG or MetaCyc, so a group may be only a fragment of its pathway.

1. aspartate kinase, irreversible
   L-aspartate(1-) + ATP => 4-Phospho-L-aspartate + ADP  (cytosol)
   Genes: 352165.3.peg.2356 [g121]

2. homoserine dehydrogenase (NADH), EC 1.1.1.3
   L-homoserine + NAD+ <=> L-Aspartate 4-semialdehyde + H+ + NADH  (cytosol)

3. 3-Phospho-D-glycerateNAD+ 2-oxidoreductase, EC 1.1.1.95
   3-Phospho-D-glycerate + NAD+ <=> 3-phosphonatooxypyruvate(3-) + H+ + NADH  (cytosol)
   Genes: 352165.3.peg.1433 [g457] or 352165.3.peg.334 [g458] or 352165.3.peg.707 [g459]

4. Threonine Aldolase, EC 4.1.2.5
   L-threonine <=> acetaldehyde + Glycine  (cytosol)
   Genes: 352165.3.peg.2506 [g537] or 352165.3.peg.346 [g538]